Nucleotide excision repair - Listeria monocytogenes L99 (serotype 4a)
KEGG pathway lml03420
Organism: Listeria monocytogenes L99 (serotype 4a) (Prokaryotes > Bacteria > Bacilli > Listeria)
Derived from the reference map by orthology, which does not show that the pathway is active here.
Class: Genetic Information Processing > Replication and repair

Genes
mfd (lmo4a_0230): transcription-repair coupling factor [K03723; EC 5.6.2.4]
uvrA (lmo4a_2490): excinuclease ABC, subunit A [K03701]
uvrB (lmo4a_2491): excinuclease ABC, subunit B [K03702]
uvrC (lmo4a_1214): excinuclease ABC, C subunit [K03703]
pcrA (lmo4a_1814): ATP-dependent DNA helicase [K03657; EC 5.6.2.4]
polA (lmo4a_1621): DNA polymerase I [K02335; EC 2.7.7.7]
ligA (lmo4a_1813): DNA ligase, NAD-dependent [K01972; EC 6.5.1.2]
lmo4a_0177: DNA repair helicase family protein [K10844; EC 5.6.2.3]
